Glycerophospholipid metabolism in an organism or community that the file does not name
Subsystem of SRR9222096.asm1 (Gibbons-Lab/2021_microbiome_course_data), a genome-scale metabolic model of an organism or community that the file does not name. It holds 92 reactions and 12 genes.
The model file names no subsystems; reactions are grouped by the subsystem or pathway that their identifiers have in BiGG, VMH, KEGG or MetaCyc, so a group may be only a fragment of its pathway.

1. 2-acyl-glycerophospho-ethanolamine acyltransferase (n-C14:0) (2AGPEAT140)
   2-Acyl-sn-glycero-3-phosphoethanolamine (n-C14:0) + ATP + Tetradecanoate (n-C14:0) => AMP + Phosphatidylethanolamine (ditetradecanoyl, n-C14:0) + Diphosphate  (cytosol)
   Genes: k141_396_23

2. 2-acyl-glycerophospho-ethanolamine acyltransferase (n-C16:0) (2AGPEAT160), EC 2.3.1.40
   2-Acyl-sn-glycero-3-phosphoethanolamine (n-C16:0) + ATP + Hexadecanoate (n-C16:0) => AMP + Phosphatidylethanolamine (dihexadecanoyl, n-C16:0) + Diphosphate  (cytosol)
   Genes: k141_396_23

3. 2-acyl-glycerophospho-ethanolamine acyltransferase (n-C18:0) (2AGPEAT180), EC 2.3.1.40
   2-Acyl-sn-glycero-3-phosphoethanolamine (n-C18:0) + ATP + Octadecanoate (n-C18:0) => AMP + Phosphatidylethanolamine (dioctadecanoyl, n-C18:0) + Diphosphate  (cytosol)
   Genes: k141_396_23

4. 2-acyl-glycerophospho-ethanolamine acyltransferase (n-C18:1) (2AGPEAT181)
   2-Acyl-sn-glycero-3-phosphoethanolamine (n-C18:1) + ATP + Octadecenoate (n-C18:1) => AMP + Phosphatidylethanolamine (dioctadec-11-enoyl, n-C18:1) + Diphosphate  (cytosol)
   Genes: k141_396_23

5. 2-acyl-glycerophospho-glycerol acyltransferase (n-C18:1) (2AGPGAT181)
   2-Acyl-sn-glycero-3-phosphoglycerol (n-C18:1) + ATP + Octadecenoate (n-C18:1) => AMP + Phosphatidylglycerol (dioctadec-11-enoyl, n-C18:1) + Diphosphate  (cytosol)
   Genes: k141_396_23

6. Acyl-(acyl carrier protein):phosphate acyltransferase (C12:0) (ACPPAT120)
   Dodecanoyl-ACP (n-C12:0ACP) + H+ + Phosphate => Acyl carrier protein + Dodecanoly-phosphate (n-C12:0)  (cytosol)
   Genes: k141_424_17

7. Acylphosphatase (C12:0) (APH120)
   Dodecanoly-phosphate (n-C12:0) + H2O => Dodecanoate (n-C12:0) + 2 H+ + Phosphate  (cytosol)

8. 2-acyl-glycerophospho-ethanolamine acyltransferase (n-C12:0) (2AGPEAT120)
   2-Acyl-sn-glycero-3-phosphoethanolamine (n-C12:0) + ATP + Dodecanoate (n-C12:0) => AMP + Phosphatidylethanolamine (didodecanoyl, n-C12:0) + Diphosphate  (cytosol)
   Genes: k141_396_23

9. Acyl-(acyl carrier protein):phosphate acyltransferase (C14:1) (ACPPAT141)
   H+ + Phosphate + Cis-tetradec-7-enoyl-[acyl-carrier protein] (n-C14:1) => Acyl carrier protein + Tetradecanoyl-phosphate (n-C14:1)  (cytosol)
   Genes: k141_424_17

10. Acylphosphatase (C14:1) (APH141)
   H2O + Tetradecanoyl-phosphate (n-C14:1) => 2 H+ + Phosphate + Tetradecenoate (n-C14:1)  (cytosol)

11. 2-acyl-glycerophospho-ethanolamine acyltransferase (n-C14:1) (2AGPEAT141)
   2-Acyl-sn-glycero-3-phosphoethanolamine (n-C14:1) + ATP + Tetradecenoate (n-C14:1) => AMP + Phosphatidylethanolamine (ditetradec-7-enoyl, n-C14:1) + Diphosphate  (cytosol)
   Genes: k141_396_23

12. 2-acyl-glycerophospho-glycerol acyltransferase (n-C14:1) (2AGPGAT141)
   2-Acyl-sn-glycero-3-phosphoglycerol (n-C14:1) + ATP + Tetradecenoate (n-C14:1) => AMP + Phosphatidylglycerol (ditetradec-7-enoyl, n-C14:1) + Diphosphate  (cytosol)
   Genes: k141_396_23

13. Acyl-(acyl carrier protein):phosphate acyltransferase (C16:1) (ACPPAT161)
   H+ + Cis-hexadec-9-enoyl-[acyl-carrier protein] (n-C16:1) + Phosphate => Acyl carrier protein + Hexadecanoyl-phosphate (n-C16:1)  (cytosol)
   Genes: k141_424_17

14. Acylphosphatase (C16:1) (APH161)
   H2O + Hexadecanoyl-phosphate (n-C16:1) => 2 H+ + Hexadecenoate (n-C16:1) + Phosphate  (cytosol)

15. 2-acyl-glycerophospho-ethanolamine acyltransferase (n-C16:1) (2AGPEAT161)
   2-Acyl-sn-glycero-3-phosphoethanolamine (n-C16:1) + ATP + Hexadecenoate (n-C16:1) => AMP + Phosphatidylethanolamine (dihexadec-9enoyl, n-C16:1) + Diphosphate  (cytosol)
   Genes: k141_396_23

16. Cardiolipin synthase (n-C16:0) (CLPNS160)
   2 Phosphatidylglycerol (dihexadecanoyl, n-C16:0) <=> Cardiolipin (tetrahexadecanoyl, n-C16:0) + Glycerol  (cytosol)
   Genes: k141_113_38

17. CLS
   CDP-1,2-dihexadecanoylglycerol + Phosphatidylglycerol (dihexadecanoyl, n-C16:0) <=> Cardiolipin (tetrahexadecanoyl, n-C16:0) + CMP + H+  (cytosol)

18. Diacylglycerol kinase (n-C12:0) (DAGK120)
   1,2-Diacyl-sn-glycerol (didodecanoyl, n-C12:0) + ATP => ADP + H+ + 1,2-didodecanoyl-sn-glycerol 3-phosphate  (cytosol)
   Genes: k141_526_120 or k141_526_44

19. CDP-diacylglycerol synthetase (n-C12:0) (DASYN120), EC 2.7.7.41
   CTP + H+ + 1,2-didodecanoyl-sn-glycerol 3-phosphate => CDP-1,2-didodecanoylglycerol + Diphosphate  (cytosol)
   Genes: k141_479_17 or k141_526_22

20. Phosphatidylglycerol synthase (n-C12:0) (PGSA120), EC 2.7.8.5
   CDP-1,2-didodecanoylglycerol + Glycerol 3-phosphate => CMP + H+ + Phosphatidylglycerophosphate (didodecanoyl, n-C12:0)  (cytosol)

21. Phosphatidylglycerol phosphate phosphatase (n-C14:0) (PGPP120), EC 3.1.3.27
   H2O + Phosphatidylglycerophosphate (didodecanoyl, n-C12:0) => Phosphatidylglycerol (didodecanoyl, n-C12:0) + Phosphate  (cytosol)

22. Phosphatidylserine syntase (n-C12:0) (PSSA120), EC 2.7.8.8
   CDP-1,2-didodecanoylglycerol + L-Serine => CMP + H+ + Phosphatidylserine (didodecanoyl, n-C12:0)  (cytosol)
   Genes: k141_497_14

23. Phosphatidylserine decarboxylase (n-C12:0) (PSD120), EC 4.1.1.65
   H+ + Phosphatidylserine (didodecanoyl, n-C12:0) => CO2 + Phosphatidylethanolamine (didodecanoyl, n-C12:0)  (cytosol)
   Genes: k141_497_13

24. Diacylglycerol kinase (n-C14:0) (DAGK140)
   1,2-Diacyl-sn-glycerol (ditetradecanoyl, n-C14:0) + ATP => ADP + H+ + 1,2-ditetradecanoyl-sn-glycerol 3-phosphate  (cytosol)
   Genes: k141_526_120 or k141_526_44

25. CDP-diacylglycerol synthetase (n-C14:0) (DASYN140), EC 2.7.7.41
   CTP + H+ + 1,2-ditetradecanoyl-sn-glycerol 3-phosphate => CDP-1,2-ditetradecanoylglycerol + Diphosphate  (cytosol)
   Genes: k141_479_17 or k141_526_22

26. Phosphatidylglycerol synthase (n-C14:0) (PGSA140)
   CDP-1,2-ditetradecanoylglycerol + Glycerol 3-phosphate => CMP + H+ + Phosphatidylglycerophosphate (ditetradecanoyl, n-C14:0)  (cytosol)

27. Phosphatidylglycerol phosphate phosphatase (n-C14:0) (PGPP140)
   H2O + Phosphatidylglycerophosphate (ditetradecanoyl, n-C14:0) => Phosphatidylglycerol (ditetradecanoyl, n-C14:0) + Phosphate  (cytosol)

28. Diacylglycerol kinase (n-C14:1) (DAGK141)
   1,2-Diacyl-sn-glycerol (ditetradec-7-enoyl, n-C14:1) + ATP => ADP + H+ + 1,2-ditetradec-7-enoyl-sn-glycerol 3-phosphate  (cytosol)
   Genes: k141_526_120 or k141_526_44

29. CDP-diacylglycerol synthetase (n-C14:1) (DASYN141), EC 2.7.7.41
   CTP + H+ + 1,2-ditetradec-7-enoyl-sn-glycerol 3-phosphate => CDP-1,2-ditetradec-7-enoylglycerol + Diphosphate  (cytosol)
   Genes: k141_526_22

30. Phosphatidylglycerol synthase (n-C14:1) (PGSA141)
   CDP-1,2-ditetradec-7-enoylglycerol + Glycerol 3-phosphate => CMP + H+ + Phosphatidylglycerophosphate (ditetradec-7-enoyl, n-C14:1)  (cytosol)

31. Diacylglycerol kinase (n-C16:0) (DAGK160), EC 2.7.1.107
   1,2-Diacyl-sn-glycerol (dihexadecanoyl, n-C16:0) + ATP => ADP + H+ + 1,2-dihexadecanoyl-sn-glycerol 3-phosphate  (cytosol)
   Genes: k141_526_120 or k141_526_44

32. CDP-diacylglycerol synthetase (n-C16:0) (DASYN160), EC 2.7.7.41
   CTP + H+ + 1,2-dihexadecanoyl-sn-glycerol 3-phosphate => CDP-1,2-dihexadecanoylglycerol + Diphosphate  (cytosol)
   Genes: k141_479_17 or k141_526_22

33. Diacylglycerol kinase (n-C16:1) (DAGK161)
   1,2-Diacyl-sn-glycerol (dihexadec-9-enoyl, n-C16:1) + ATP => ADP + H+ + 1,2-dihexadec-9-enoyl-sn-glycerol 3-phosphate  (cytosol)
   Genes: k141_526_120 or k141_526_44

34. CDP-diacylglycerol synthetase (n-C16:1) (DASYN161), EC 2.7.7.41
   CTP + H+ + 1,2-dihexadec-9-enoyl-sn-glycerol 3-phosphate => CDP-1,2-dihexadec-9-enoylglycerol + Diphosphate  (cytosol)
   Genes: k141_479_17 or k141_526_22

35. Phosphatidylglycerol synthase (n-C16:1) (PGSA161), EC 2.7.8.5
   CDP-1,2-dihexadec-9-enoylglycerol + Glycerol 3-phosphate => CMP + H+ + Phosphatidylglycerophosphate (dihexadec-9-enoyl, n-C16:1)  (cytosol)

36. Phosphatidylglycerol phosphate phosphatase (n-C16:1) (PGPP161), EC 3.1.3.27
   H2O + Phosphatidylglycerophosphate (dihexadec-9-enoyl, n-C16:1) => Phosphatidylglycerol (dihexadec-9-enoyl, n-C16:1) + Phosphate  (cytosol)

37. Phosphatidylserine syntase (n-C16:1) (PSSA161), EC 2.7.8.8
   CDP-1,2-dihexadec-9-enoylglycerol + L-Serine => CMP + H+ + Phosphatidylserine (dihexadec-9-enoyl, n-C16:1)  (cytosol)
   Genes: k141_497_14

38. Phosphatidylserine decarboxylase (n-C16:1) (PSD161), EC 4.1.1.65
   H+ + Phosphatidylserine (dihexadec-9-enoyl, n-C16:1) => CO2 + Phosphatidylethanolamine (dihexadec-9enoyl, n-C16:1)  (cytosol)
   Genes: k141_497_13

39. Diacylglycerol kinase (n-C18:0) (DAGK180)
   1,2-Diacyl-sn-glycerol (dioctadecanoyl, n-C18:0) + ATP => ADP + H+ + 1,2-dioctadecanoyl-sn-glycerol 3-phosphate  (cytosol)
   Genes: k141_526_120 or k141_526_44

40. CDP-diacylglycerol synthetase (n-C18:0) (DASYN180), EC 2.7.7.41
   CTP + H+ + 1,2-dioctadecanoyl-sn-glycerol 3-phosphate => CDP-1,2-dioctadecanoylglycerol + Diphosphate  (cytosol)
   Genes: k141_479_17 or k141_526_22

41. Phosphatidylglycerol synthase (n-C18:0) (PGSA180), EC 2.7.8.5
   CDP-1,2-dioctadecanoylglycerol + Glycerol 3-phosphate => CMP + H+ + Phosphatidylglycerophosphate (dioctadecanoyl, n-C18:0)  (cytosol)

42. Phosphatidylglycerol phosphate phosphatase (n-C18:0) (PGPP180), EC 3.1.3.27
   H2O + Phosphatidylglycerophosphate (dioctadecanoyl, n-C18:0) => Phosphatidylglycerol (dioctadecanoyl, n-C18:0) + Phosphate  (cytosol)

43. Diacylglycerol kinase (n-C18:1) (DAGK181)
   1,2-Diacyl-sn-glycerol (dioctadec-11-enoyl, n-C18:1) + ATP => ADP + H+ + 1,2-dioctadec-11-enoyl-sn-glycerol 3-phosphate  (cytosol)
   Genes: k141_526_120 or k141_526_44

44. CDP-diacylglycerol synthetase (n-C18:1) (DASYN181), EC 2.7.7.41
   CTP + H+ + 1,2-dioctadec-11-enoyl-sn-glycerol 3-phosphate => CDP-1,2-dioctadec-11-enoylglycerol + Diphosphate  (cytosol)
   Genes: k141_479_17 or k141_526_22

45. Phosphatidylglycerol synthase (n-C18:1) (PGSA181), EC 2.7.8.5
   CDP-1,2-dioctadec-11-enoylglycerol + Glycerol 3-phosphate => CMP + H+ + Phosphatidylglycerophosphate (dioctadec-11-enoyl, n-C18:1)  (cytosol)

46. Lysophospholipase L2 (2-acylglycerophosphotidate, n-C14:1) (LPLIPAL2A141), EC 3.1.1.5
   2-tetradec-7-enoyl-sn-glycerol 3-phosphate + H2O => Glycerol 3-phosphate + 2 H+ + Tetradecenoate (n-C14:1)  (cytosol)

47. Glycerol-3-phosphate acyltransferase (C12:0) (G3PAT120), EC 2.3.1.15
   Dodecanoyl-ACP (n-C12:0ACP) + Glycerol 3-phosphate => 1-dodecanoyl-sn-glycerol 3-phosphate + Acyl carrier protein  (cytosol)
   Genes: k141_424_17

48. 1-tetradecanoyl-sn-glycerol 3-phosphate O-acyltransferase (n-C12:0) (AGPAT120), EC 2.3.1.51
   1-dodecanoyl-sn-glycerol 3-phosphate + Dodecanoyl-ACP (n-C12:0ACP) => Acyl carrier protein + 1,2-didodecanoyl-sn-glycerol 3-phosphate  (cytosol)
   Genes: k141_147_13

49. Glycerol-3-phosphate acyltransferase (C14:1) (G3PAT141), EC 2.3.1.15
   Glycerol 3-phosphate + Cis-tetradec-7-enoyl-[acyl-carrier protein] (n-C14:1) => 1-tetradec-7-enoyl-sn-glycerol 3-phosphate + Acyl carrier protein  (cytosol)
   Genes: k141_424_17

50. 1-tetradec-7-enoyl-sn-glycerol 3-phosphate O-acyltransferase (n-C14:1) (AGPAT141), EC 2.3.1.51
   1-tetradec-7-enoyl-sn-glycerol 3-phosphate + Cis-tetradec-7-enoyl-[acyl-carrier protein] (n-C14:1) => Acyl carrier protein + 1,2-ditetradec-7-enoyl-sn-glycerol 3-phosphate  (cytosol)
   Genes: k141_147_13

51. Glycerol-3-phosphate acyltransferase (C16:1) (G3PAT161), EC 2.3.1.15
   Glycerol 3-phosphate + Cis-hexadec-9-enoyl-[acyl-carrier protein] (n-C16:1) => 1-hexadec-9-enoyl-sn-glycerol 3-phosphate + Acyl carrier protein  (cytosol)
   Genes: k141_424_17

52. 1-hexadec-7-enoyl-sn-glycerol 3-phosphate O-acyltransferase (n-C16:1) (AGPAT161), EC 2.3.1.51
   1-hexadec-9-enoyl-sn-glycerol 3-phosphate + Cis-hexadec-9-enoyl-[acyl-carrier protein] (n-C16:1) => Acyl carrier protein + 1,2-dihexadec-9-enoyl-sn-glycerol 3-phosphate  (cytosol)
   Genes: k141_147_13

53. Glycerol 3 phosphate dehydrogenase  NAD (G3PD1ir), EC 1.1.1.8, 1.1.1.94
   Dihydroxyacetone phosphate + H+ + NADH <=> Glycerol 3-phosphate + NAD+  (cytosol)
   Genes: k141_189_98

54. Glycerol 3 phosphate dehydrogenase  menaquinone 7 (G3PD4)
   Glycerol 3-phosphate + Menaquinone 7 => Dihydroxyacetone phosphate + Menaquinol 7  (cytosol)
   Genes: k141_510_22

55. Lysophospholipase L2 (2-acylglycerophosphoethanolamine, n-C12:0) (LPLIPAL2E120)
   2-Acyl-sn-glycero-3-phosphoethanolamine (n-C12:0) + H2O => Dodecanoate (n-C12:0) + Sn-Glycero-3-phosphoethanolamine + H+  (cytosol)

56. Glycerophosphodiester phosphodiesterase (Glycerophosphoethanolamine) (GPDDA2), EC 3.1.4.2, 3.1.4.46
   Sn-Glycero-3-phosphoethanolamine + H2O => Ethanolamine + Glycerol 3-phosphate + H+  (cytosol)

57. Lysophospholipase L2 (2-acylglycerophosphoethanolamine, n-C16:1) (LPLIPAL2E161)
   2-Acyl-sn-glycero-3-phosphoethanolamine (n-C16:1) + H2O => Sn-Glycero-3-phosphoethanolamine + H+ + Hexadecenoate (n-C16:1)  (cytosol)

58. Phosphatidylglycerol phosphate phosphatase (periplasm, n-C14:0) (PGPP140pp)
   H2O + Phosphatidylglycerophosphate (ditetradecanoyl, n-C14:0) => Phosphatidylglycerol (ditetradecanoyl, n-C14:0) + Phosphate  (periplasm)

59. Cardiolipin synthase (periplasmic, n-C14:0) (CLPNS140pp)
   2 Phosphatidylglycerol (ditetradecanoyl, n-C14:0) <=> Cardiolipin (tetratetradecanoyl, n-C14:0) + Glycerol  (periplasm)
   Genes: k141_113_38

60. Cardiolipin hydrolase (periplasm, n-C14:0) (CLPNH140pp)
   Cardiolipin (tetratetradecanoyl, n-C14:0) + H2O => H+ + 1,2-ditetradecanoyl-sn-glycerol 3-phosphate + Phosphatidylglycerol (ditetradecanoyl, n-C14:0)  (periplasm)

61. Phosphatidate phosphatase (periplasmic, n-C14:0) (PAPA140pp)
   H2O + 1,2-ditetradecanoyl-sn-glycerol 3-phosphate => 1,2-Diacyl-sn-glycerol (ditetradecanoyl, n-C14:0) + Phosphate  (periplasm)

62. Cardiolipin synthase (periplasmic, n-C12:0) (CLPNS120pp)
   2 Phosphatidylglycerol (didodecanoyl, n-C12:0) <=> Cardiolipin (tetradodecanoyl, n-C12:0) + Glycerol  (periplasm)
   Genes: k141_113_38

63. Cardiolipin hydrolase (periplasm, n-C12:0) (CLPNH120pp)
   Cardiolipin (tetradodecanoyl, n-C12:0) + H2O => H+ + 1,2-didodecanoyl-sn-glycerol 3-phosphate + Phosphatidylglycerol (didodecanoyl, n-C12:0)  (periplasm)

64. Phosphatidate phosphatase (periplasmic, n-C12:0) (PAPA120pp)
   H2O + 1,2-didodecanoyl-sn-glycerol 3-phosphate => 1,2-Diacyl-sn-glycerol (didodecanoyl, n-C12:0) + Phosphate  (periplasm)

65. Cardiolipin synthase (periplasmic, n-C14:1) (CLPNS141pp)
   2 Phosphatidylglycerol (ditetradec-7-enoyl, n-C14:1) <=> Cardiolipin (tetratetradec-7-enoyl, n-C14:1) + Glycerol  (periplasm)
   Genes: k141_113_38

66. Cardiolipin hydrolase (periplasm, n-C14:1) (CLPNH141pp)
   Cardiolipin (tetratetradec-7-enoyl, n-C14:1) + H2O => H+ + 1,2-ditetradec-7-enoyl-sn-glycerol 3-phosphate + Phosphatidylglycerol (ditetradec-7-enoyl, n-C14:1)  (periplasm)

67. Phosphatidate phosphatase (periplasmic, n-C14:1) (PAPA141pp)
   H2O + 1,2-ditetradec-7-enoyl-sn-glycerol 3-phosphate => 1,2-Diacyl-sn-glycerol (ditetradec-7-enoyl, n-C14:1) + Phosphate  (periplasm)

68. Phospholipase A1 (phosphatidate, n-C14:1) (periplasm) (PLIPA1A141pp), EC 3.1.1.32
   H2O + 1,2-ditetradec-7-enoyl-sn-glycerol 3-phosphate => 2-tetradec-7-enoyl-sn-glycerol 3-phosphate + Tetradecenoate (n-C14:1)  (periplasm)

69. Phospholipase A1 (phosphatidylglycerol, n-C14:1) (periplasm) (PLIPA1G141pp)
   H2O + Phosphatidylglycerol (ditetradec-7-enoyl, n-C14:1) => 2-Acyl-sn-glycero-3-phosphoglycerol (n-C14:1) + H+ + Tetradecenoate (n-C14:1)  (periplasm)

70. Cardiolipin synthase (periplasmic, n-C16:0) (CLPNS160pp)
   2 Phosphatidylglycerol (dihexadecanoyl, n-C16:0) <=> Cardiolipin (tetrahexadecanoyl, n-C16:0) + Glycerol  (periplasm)
   Genes: k141_113_38

71. Cardiolipin hydrolase (periplasm, n-C16:0) (CLPNH160pp)
   Cardiolipin (tetrahexadecanoyl, n-C16:0) + H2O => H+ + 1,2-dihexadecanoyl-sn-glycerol 3-phosphate + Phosphatidylglycerol (dihexadecanoyl, n-C16:0)  (periplasm)

72. Phosphatidate phosphatase (periplasmic, n-C16:0) (PAPA160pp), EC 3.1.3.4
   H2O + 1,2-dihexadecanoyl-sn-glycerol 3-phosphate => 1,2-Diacyl-sn-glycerol (dihexadecanoyl, n-C16:0) + Phosphate  (periplasm)

73. Cardiolipin synthase (periplasmic, n-C16:1) (CLPNS161pp)
   2 Phosphatidylglycerol (dihexadec-9-enoyl, n-C16:1) <=> Cardiolipin (tetrahexadec-9-enoyl, n-C16:1) + Glycerol  (periplasm)
   Genes: k141_113_38

74. Cardiolipin hydrolase (periplasm, n-C16:1) (CLPNH161pp)
   Cardiolipin (tetrahexadec-9-enoyl, n-C16:1) + H2O => H+ + 1,2-dihexadec-9-enoyl-sn-glycerol 3-phosphate + Phosphatidylglycerol (dihexadec-9-enoyl, n-C16:1)  (periplasm)

75. Phosphatidate phosphatase (periplasmic, n-C16:1) (PAPA161pp)
   H2O + 1,2-dihexadec-9-enoyl-sn-glycerol 3-phosphate => 1,2-Diacyl-sn-glycerol (dihexadec-9-enoyl, n-C16:1) + Phosphate  (periplasm)

76. Cardiolipin synthase (periplasmic, n-C18:0) (CLPNS180pp)
   2 Phosphatidylglycerol (dioctadecanoyl, n-C18:0) <=> Cardiolipin (tetraoctadecanoyl, n-C18:0) + Glycerol  (periplasm)
   Genes: k141_113_38

77. Cardiolipin hydrolase (periplasm, n-C18:0) (CLPNH180pp)
   Cardiolipin (tetraoctadecanoyl, n-C18:0) + H2O => H+ + 1,2-dioctadecanoyl-sn-glycerol 3-phosphate + Phosphatidylglycerol (dioctadecanoyl, n-C18:0)  (periplasm)

78. Phosphatidate phosphatase (periplasmic, n-C18:0) (PAPA180pp)
   H2O + 1,2-dioctadecanoyl-sn-glycerol 3-phosphate => 1,2-Diacyl-sn-glycerol (dioctadecanoyl, n-C18:0) + Phosphate  (periplasm)

79. Cardiolipin synthase (periplasmic, n-C18:1) (CLPNS181pp)
   2 Phosphatidylglycerol (dioctadec-11-enoyl, n-C18:1) <=> Cardiolipin (tetraoctadec-11-enoyl, n-C18:1) + Glycerol  (periplasm)
   Genes: k141_113_38

80. Cardiolipin hydrolase (periplasm, n-C18:1) (CLPNH181pp)
   Cardiolipin (tetraoctadec-11-enoyl, n-C18:1) + H2O => H+ + 1,2-dioctadec-11-enoyl-sn-glycerol 3-phosphate + Phosphatidylglycerol (dioctadec-11-enoyl, n-C18:1)  (periplasm)

81. Phosphatidate phosphatase (periplasmic, n-C18:1) (PAPA181pp)
   H2O + 1,2-dioctadec-11-enoyl-sn-glycerol 3-phosphate => 1,2-Diacyl-sn-glycerol (dioctadec-11-enoyl, n-C18:1) + Phosphate  (periplasm)

82. Phospholipase A1 (phosphatidylglycerol, n-C18:1) (periplasm) (PLIPA1G181pp)
   H2O + Phosphatidylglycerol (dioctadec-11-enoyl, n-C18:1) => 2-Acyl-sn-glycero-3-phosphoglycerol (n-C18:1) + H+ + Octadecenoate (n-C18:1)  (periplasm)

83. Phosphatidylglycerol phosphate phosphatase (periplasm, n-C14:1) (PGPP141pp)
   H2O + Phosphatidylglycerophosphate (ditetradec-7-enoyl, n-C14:1) => Phosphatidylglycerol (ditetradec-7-enoyl, n-C14:1) + Phosphate  (periplasm)

84. Phosphatidylglycerol phosphate phosphatase (periplasm, n-C18:0) (PGPP180pp), EC 3.1.3.27
   H2O + Phosphatidylglycerophosphate (dioctadecanoyl, n-C18:0) => Phosphatidylglycerol (dioctadecanoyl, n-C18:0) + Phosphate  (periplasm)

85. Phosphatidylglycerol phosphate phosphatase (periplasm, n-C18:1) (PGPP181pp), EC 3.1.3.27
   H2O + Phosphatidylglycerophosphate (dioctadec-11-enoyl, n-C18:1) => Phosphatidylglycerol (dioctadec-11-enoyl, n-C18:1) + Phosphate  (periplasm)

86. Phospholipase A1 (phosphatidylethanolamine, n-C12:0) (periplasm) (PLIPA1E120pp)
   H2O + Phosphatidylethanolamine (didodecanoyl, n-C12:0) => 2-Acyl-sn-glycero-3-phosphoethanolamine (n-C12:0) + Dodecanoate (n-C12:0) + H+  (periplasm)

87. Phospholipase A1 (phosphatidylethanolamine, n-C14:0) (periplasm) (PLIPA1E140pp)
   H2O + Phosphatidylethanolamine (ditetradecanoyl, n-C14:0) => 2-Acyl-sn-glycero-3-phosphoethanolamine (n-C14:0) + H+ + Tetradecanoate (n-C14:0)  (periplasm)

88. Phospholipase A1 (phosphatidylethanolamine, n-C14:1) (periplasm) (PLIPA1E141pp)
   H2O + Phosphatidylethanolamine (ditetradec-7-enoyl, n-C14:1) => 2-Acyl-sn-glycero-3-phosphoethanolamine (n-C14:1) + H+ + Tetradecenoate (n-C14:1)  (periplasm)

89. Phospholipase A1 (phosphatidylethanolamine, n-C16:0) (periplasm) (PLIPA1E160pp), EC 3.1.1.32
   H2O + Phosphatidylethanolamine (dihexadecanoyl, n-C16:0) => 2-Acyl-sn-glycero-3-phosphoethanolamine (n-C16:0) + H+ + Hexadecanoate (n-C16:0)  (periplasm)

90. Phospholipase A1 (phosphatidylethanolamine, n-C16:1) (periplasm) (PLIPA1E161pp)
   H2O + Phosphatidylethanolamine (dihexadec-9enoyl, n-C16:1) => 2-Acyl-sn-glycero-3-phosphoethanolamine (n-C16:1) + H+ + Hexadecenoate (n-C16:1)  (periplasm)

91. Phospholipase A1 (phosphatidylethanolamine, n-C18:0) (periplasm) (PLIPA1E180pp), EC 3.1.1.32
   H2O + Phosphatidylethanolamine (dioctadecanoyl, n-C18:0) => 2-Acyl-sn-glycero-3-phosphoethanolamine (n-C18:0) + H+ + Octadecanoate (n-C18:0)  (periplasm)

92. Phospholipase A1 (phosphatidylethanolamine, n-C18:1) (periplasm) (PLIPA1E181pp)
   H2O + Phosphatidylethanolamine (dioctadec-11-enoyl, n-C18:1) => 2-Acyl-sn-glycero-3-phosphoethanolamine (n-C18:1) + H+ + Octadecenoate (n-C18:1)  (periplasm)